One subsystem of AGORA2 Bacillus cereus AH1273, a genome-scale metabolic model of Bacillus cereus AH1273, version 2.01: 15 reactions and 13 genes.

1. L-aspartate oxidase, EC 1.4.3.16
   L-aspartate + H2O + O2 → Hydrogen peroxide + Ammonium + Oxaloacetate  (cytosol)
   Genes: BCERE0030_RS20685
   MetaNetX MNXR81763

2. L-aspartate oxidase, EC 1.4.3.16
   L-aspartate + Fumarate → H+ + Iminoaspartate + Succinate  (cytosol)

3. quinolinate synthase, EC 4.1.99.-
   Dihydroxyacetone phosphate + Iminoaspartate → 2 H2O + phosphate + quinolinate(2-)  (cytosol)
   Genes: BCERE0030_RS20695
   MetaNetX MNXR84092

4. Nicotinate-Nucleotide Diphosphorylase (Carboxylating), EC 2.4.2.19
   2 H+ + 5-Phospho-alpha-D-ribose 1-diphosphate + quinolinate(2-) → CO2 + Nicotinate D-ribonucleotide + Diphosphate  (cytosol)
   Genes: BCERE0030_RS20690
   Rhea 12736; KEGG R03348; MetaNetX MNXR101980

5. Nicotinate-Nucleotide Adenylyltransferase, EC 2.7.7.1, 2.7.7.18
   ATP + H+ + Nicotinate D-ribonucleotide → Deamino-NAD+ + Diphosphate  (cytosol)
   Genes: BCERE0030_RS20255
   Rhea 22863; KEGG R03005; MetaNetX MNXR101978

6. NAD synthase (nh3), EC 6.3.1.5, 6.3.5.1
   ATP + Deamino-NAD+ + Ammonium → AMP + H+ + NAD+ + Diphosphate  (cytosol)
   Genes: BCERE0030_RS09540
   Rhea 21191; KEGG R00189; MetaNetX MNXR101897

7. Nicotinate-nucleotide dimethylbenzimidazole phosphoribosyltransferase, EC 2.4.2.21
   5,6-Dimethylbenzimidazole + Nicotinate D-ribonucleotide → N1-(5-Phospho-alpha-D-ribosyl)-5,6-dimethylbenzimidazole + H+ + Nicotinate  (cytosol)
   MetaNetX MNXR3837

8. NAPRTase, EC 2.4.2.11
   H+ + Nicotinate + 5-Phospho-alpha-D-ribose 1-diphosphate → Nicotinate D-ribonucleotide + Diphosphate  (cytosol)
   Genes: BCERE0030_RS21945 or BCERE0030_RS02640
   MetaNetX MNXR101910

9. Nicotinate D-Ribonucleotide Phosphohydrolase, EC 3.1.3.-, 3.1.3.5
   H2O + Nicotinate D-ribonucleotide → Nicotinate D-ribonucleoside + phosphate  (cytosol)
   Genes: BCERE0030_RS18930
   Rhea 30938; KEGG R03346; MetaNetX MNXR102027

10. nucleotide phosphatase, EC 2.4.2.1
   H+ + Nicotinate + alpha-D-Ribose 1-phosphate ⇌ Nicotinate D-ribonucleoside + phosphate  (cytosol)
   Genes: BCERE0030_RS19000 or BCERE0030_RS23185 or BCERE0030_RS07085
   MetaNetX MNXR3856

11. L-aspartate oxidase, EC 1.4.3.16
   L-aspartate + O2 → Hydrogen peroxide + H+ + Iminoaspartate  (cytosol)
   Genes: BCERE0030_RS20685
   MetaNetX MNXR81767

12. NAD Kinase, EC 2.7.1.23
   ATP + NAD+ → ADP + H+ + NADP+  (cytosol)
   Genes: BCERE0030_RS05780
   Rhea 18632; KEGG R00104; MetaNetX MNXR101882

13. NAD kinase (dTTP), EC 2.7.1.23
   dTTP + NAD+ → dTDP + H+ + NADP+  (cytosol)
   Genes: BCERE0030_RS05780
   MetaNetX MNXR94325

14. Purine-Nucleoside Phosphorylase, EC 2.4.2.-, 2.4.2.1
   phosphate + N-Ribosylnicotinamide ⇌ H+ + Nicotinamide + alpha-D-Ribose 1-phosphate  (cytosol)
   Genes: (BCERE0030_RS23185 or BCERE0030_RS19000 or BCERE0030_RS07085) or BCERE0030_RS19000
   KEGG R02294; MetaNetX MNXR103048

15. nicotinamidase, EC 3.5.1.19
   H2O + Nicotinamide → Nicotinate + Ammonium  (cytosol)
   Genes: BCERE0030_RS10695
   MetaNetX MNXR83458

Subsystem: NAD metabolism